1262953.0 (lanl/friendlyNets), a genome-scale metabolic model of Ruminococcus sp. CAG:254: subsystems with one or two reactions
The model file names no subsystems; reactions are grouped by the subsystem or pathway that their identifiers have in BiGG, VMH, KEGG or MetaCyc, so a group may be only a fragment of its pathway.

- L-Lysine + H+ → CO2 + Cadaverine in the cytosol. L-lysine carboxy-lyase (cadaverine-forming) (EC 4.1.1.18), encoded by CCZ84335.1.
- 2-Oxo-6-aminocaproate → delta1-Piperideine-2-carboxylate + H2O + H+ in the cytosol. 6-Amino-2-oxohexanoate cyclation, no gene assigned.
Subsystem: Lysine degradation

- S-Ribosylhomocysteine → Homocysteine + 4-5-dihydroxy-2-3-pentanedione in the cytosol. S-ribosylhomocysteine lyase (EC 4.4.1.21), encoded by CCZ83299.1.
Subsystem: S-adenosyl-L-methionine cycle I

- H2O + PPi → 2 Phosphate + H+ in the cytosol. diphosphate phosphohydrolase (EC 3.6.1.1), encoded by CCZ83481.1 or CCZ83961.1.
Subsystem: (aminomethyl)phosphonate degradation

- ATP + Acetate ⇌ Acetylphosphate + ADP in the cytosol. ATP:acetate phosphotransferase (EC 2.7.2.1, 2.7.2.15), encoded by CCZ83056.1.
Subsystem: Taurine and hypotaurine metabolism

- Acetaldehyde + NAD + CoA ⇌ NADH + Acetyl-CoA + H+ in the cytosol. acetaldehyde:NAD+ oxidoreductase (CoA-acetylating) (EC 1.2.1.10), encoded by CCZ83124.1 or CCZ83124.1.
- 2-Oxoglutarate + L-Phenylalanine ⇌ Phenylpyruvate + L-Glutamate in the cytosol. L-Phenylalanine:2-oxoglutarate aminotransferase (EC 2.6.1.1, 2.6.1.5, 2.6.1.57), encoded by CCZ83701.1 or CCZ82839.1 or CCZ84189.1.
Subsystem: Phenylalanine metabolism

- L-Aspartate4-semialdehyde + Pyruvate → Dihydrodipicolinate + 2 H2O + H+ in the cytosol. L-Aspartate-4-semialdehyde hydro-lyase (adding pyruvate and cyclizing) (EC 4.2.1.52), encoded by CCZ82881.1.
Subsystem: L-lysine biosynthesis I

- Xylose ⇌ D-Lyxulose in the cytosol. D-xylose aldose-ketose-isomerase (EC 5.3.1.5), encoded by CCZ82916.1.
Subsystem: Pentose and glucuronate interconversions

- Farnesyldiphosphate + Isopentenyldiphosphate → trans,trans,cis-Geranylgeranyl diphosphate + PPi + H+ in the cytosol. Farnesyl diphosphate:Isopentenyl diphosphate farnesyl cistransferase (EC 2.5.1.-), encoded by CCZ83991.1.
Subsystem: rubber biosynthesis

- Butanal + NADH + H+ ⇌ n-Butanol + NAD in the cytosol. rxn02527 (EC 1.1.1.-), encoded by CCZ84102.1.
- Acetoacetate + ATP + CoA → Acetoacetyl-CoA + PPi + AMP + H+ in the cytosol. Acetoacetate:CoA ligase (AMP-forming) (EC 6.2.1.16), encoded by CCZ83742.1.
Subsystem: Butanoate metabolism

- Glycerone + Phosphoenolpyruvate ⇌ Pyruvate + Glycerone-phosphate in the cytosol. Phosphoenolpyruvate:glycerone phosphotransferase (EC 2.7.1.121), encoded by CCZ83483.1.
Subsystem: glycerol degradation V

- H2O + Cys-Gly ⇌ Glycine + L-Cysteine in the cytosol. L-cysteinylglycine dipeptidase (EC 3.4.11.1, 3.4.11.2, 3.4.11.23), encoded by CCZ84533.1 or CCZ83772.1.
- L-Glutamate + Cys-Gly → H2O + GSH in the cytosol. glutathione gamma-glutamylaminopeptidase (EC 2.3.2.2, 3.4.19.13), no gene assigned.
Subsystem: Glutathione metabolism

- ADP [cytosol] + Phosphate [cytosol] + 4 H+ [extracellular space] ⇌ H2O [cytosol] + ATP [cytosol] + 3 H+ [cytosol]. F(1)-ATPase (EC 3.6.3.14, 7.1.2.2), encoded by CCZ84416.1 or CCZ84417.1 or CCZ84418.1 or (CCZ84423.1 and CCZ84422.1 and CCZ84421.1).
- ADP [cytosol] + Phosphate [cytosol] + 4 H+ [extracellular space] → H2O [cytosol] + ATP [cytosol] + 3 H+ [cytosol]. coupling factors (F0, F1 and CF1) (EC 3.6.3.14, 7.1.2.2), no gene assigned.
Subsystem: ATP biosynthesis

- S-Adenosyl-L-methionine + UroporphyrinogenIII ⇌ Precorrin 1 + S-Adenosyl-homocysteine + H+ in the cytosol. S-adenosyl-L-methionine:uroporphyrinogen-III C-methyltransferase (EC 2.1.1.107), encoded by CCZ84033.1.
- S-Adenosyl-L-methionine + Precorrin 1 ⇌ Precorrin 2 + S-Adenosyl-homocysteine in the cytosol. S-adenosyl-L-methionine:precorrin-1 C-methyltransferase (EC 2.1.1.107), encoded by CCZ84033.1.
Subsystem: adenosylcobalamin biosynthesis II (aerobic)

- L-Alanine ⇌ D-Alanine in the cytosol. alanine racemase (EC 5.1.1.1), encoded by CCZ84314.1.
- ATP + 2 D-Alanine → ADP + Phosphate + H+ + Ala-Ala in the cytosol. D-AlanineD-Alanine ligase (ADP-forming) (EC 6.3.2.4), encoded by CCZ83876.1.
Subsystem: D-Alanine metabolism

- D-Lactate + Ubiquinone-8 → Pyruvate + Ubiquinol-8 in the cytosol. D-lactate dehydrogenase (EC 1.1.-.-, 1.1.2.4, 1.1.5.-), encoded by CCZ83795.1.
Subsystem: superpathway of methylglyoxal degradation

- Geranylgeranyl diphosphate + Isopentenyldiphosphate → pendp + PPi + H+ in the cytosol. geranylgeranyl-diphosphate:isopentenyl-diphosphate transtransferase (EC 2.5.1.81), encoded by CCZ83257.1.
Subsystem: ophiobolin F biosynthesis

- 2-Phosphoglycolate + H2O → Glycolate + Phosphate in the cytosol. 2-Phosphoglycolate phosphohydrolase (EC 3.1.3.18), encoded by CCZ83152.1 or CCZ83517.1.
- H2O + 10-Formyltetrahydrofolate → Formate + H+ + Tetrahydrofolate in the cytosol. 10-Formyltetrahydrofolate amidohydrolase (EC 3.5.1.10), no gene assigned.
Subsystem: Glyoxylate and dicarboxylate metabolism

- 4-Carboxymuconolactone + H+ → 3-oxoadipate-enol-lactone + CO2 in the cytosol. 4-Carboxymuconolactone carboxy-lyase (EC 4.1.1.44), encoded by CCZ84100.1 or CCZ82955.1.
Subsystem: Benzoate degradation

- ATP + CoA + ocdca → strcoa + PPi + AMP + H+ in the cytosol. acyl-coenzyme A ligase (EC 6.2.1.3), encoded by CCZ83742.1.
- ATP + CoA + Myristic acid → Myristoyl-CoA + PPi + AMP + H+ in the cytosol. acyl-coenzyme A ligase (EC 6.2.1.3), encoded by CCZ83742.1.
Subsystem: long-chain fatty acid activation

- Glycerol + NAD ⇌ NADH + H+ + D-Glyceraldehyde in the cytosol. Glycerol:NAD+ oxidoreductase (EC 1.1.1.-, 1.1.1.1, 1.1.1.21), encoded by CCZ83124.1.
Subsystem: Glycerolipid metabolism

- UDP-N-acetylglucosamine + H+ + HMA → UDP-3-O-(beta-hydroxymyristoyl)-N-acetylglucosamine + ACP in the cytosol. (R)-3-Hydroxytetradecanoly-[acyl-carrier-protein]:UDP-N-acetyl-glucosamine 3-O-(3-hydroxytetradecanoyl)transferase (EC 2.3.1.129), encoded by CCZ84496.1 or CCZ84382.1.
Subsystem: Lipopolysaccharide biosynthesis

- Decanoate + ATP + ACP → PPi + AMP + H+ + Decanoyl-ACP in the cytosol. acyl-[acyl-carrier-protein] synthetase  (n-C10:0) (EC 6.2.1.20), encoded by CCZ84496.1 or CCZ84382.1.
Subsystem: 9-decynoate biosynthesis

- ATP + Sedoheptulose7-phosphate → ADP + H+ + Sedoheptulose 1,7-bisphosphate in the cytosol. ATP:Sedoheptulose 7-phosphate 1-phosphotransferase (EC 2.7.1.11), encoded by CCZ83497.1 or CCZ83432.1.
Subsystem: sedoheptulose bisphosphate bypass

- (2R,5Z)-4-methyl-5-[2-(phosphonatooxy)ethylidene]-2,5-dihydro-1,3-thiazole-2-carboxylate + 2 H+ + 4-Amino-2-methyl-5-diphosphomethylpyrimidine → CO2 + PPi + Thiamine phosphate in the cytosol. thiamin phosphate synthase (EC 2.5.1.3), encoded by CCZ84640.1 or CCZ84153.1.
Subsystem: thiamine diphosphate biosynthesis I (E. coli)

- Adenylated-ThiS-Proteins + PPi → ATP + C-terminal Gly-Gly residue in the cytosol. ATP:[ThiS] adenylyltransferase (EC 2.7.7.73, 2.7.7.M15), encoded by CCZ83278.1 or CCZ83151.1.
- C-terminal Gly-Gly residue + 2 H2O + H+ + (2R,5Z)-4-methyl-5-[2-(phosphonatooxy)ethylidene]-2,5-dihydro-1,3-thiazole-2-carboxylate → Iminoglycine + C-terminal Gly-NH-CH(2)-C(O)SH residue + 1-deoxy-D-xylulose5-phosphate in the cytosol. thiazole synthase (EC 2.8.1.10), encoded by CCZ84151.1.
Subsystem: thiazole biosynthesis II (aerobic bacteria)

- NADPH + S-Adenosyl-L-methionine + L-Tyrosine ⇌ p-Cresol + NADP + L-Methionine + 5'-Deoxyadenosine + Iminoglycine in the cytosol. rxn42709_c0 (EC 4.1.99.19), encoded by CCZ84152.1.
Subsystem: thiazole biosynthesis I (facultative anaerobic bacteria)

- 1-Hydroxy-2-methyl-2-butenyl 4-diphosphate + Oxidized-flavodoxins + H2O ⇌ Reduced-flavodoxins + 2 H+ + 2-C-methyl-D-erythritol2-4-cyclodiphosphate in the cytosol. rxn43581_c0 (EC 1.17.7.3), encoded by CCZ83995.1.
Subsystem: methylerythritol phosphate pathway I

- Phosphate + Maltotetraose → Glucose-1-phosphate + Amylotriose in the cytosol. maltodextrin phosphorylase (EC 2.4.1.1), encoded by CCZ84399.1 or CCZ84666.1.
Subsystem: glycogen degradation I

- 2-Amino-3-carboxymuconate semialdehyde → H2O + Quinolinate in the cytosol. rxn02989, no gene assigned.
Subsystem: Tryptophan metabolism

- H2O2 + 2-Oxo-6-aminocaproate → 5-Aminopentanoate + H2O + CO2 in the cytosol. RXN-8243, no gene assigned.
Subsystem: L-lysine degradation VII

- UDP-N-acetyl-D-mannosamine + Undecaprenyl diphospho N-acetyl-glucosamine → N-Acetyl-beta-D-mannosaminyl-1,4-N-acetyl-D- glucosaminyldiphosphoundecaprenol + UDP in the cytosol. UDP-N-acetyl-D-mannosamine:N-acetyl-beta-D-glucosaminyldiphosphoundecaprenol beta-1,4-N-acetylmannosaminyltransferase (EC 2.4.1.187), no gene assigned.
Subsystem: poly(ribitol phosphate) wall teichoic acid biosynthesis I (B. subtilis)

- UDP-N-acetylglucosamine + Undecaprenylphosphate → UMP + Undecaprenyl diphospho N-acetyl-glucosamine in the cytosol. UDP-N-acetyl-D-glucosamine:undecaprenyl-phosphate N-acetyl-D-glucosamine phosphotransferase (EC 2.7.8.33), no gene assigned.
Subsystem: enterobacterial common antigen biosynthesis

- UDP + Trehalose 6-phosphate → UDP-glucose + D-glucose-6-phosphate in the cytosol. UDPglucose:D-glucose-6-phosphate 1-alpha-D-glucosyltransferase (EC 2.4.1.15), no gene assigned.
Subsystem: trehalose biosynthesis I

- Pyruvate + L-Tyrosine → L-Alanine + p-hydroxyphenylpyruvate in the cytosol. L-tyrosine:pyruvate aminotransferase (EC 2.6.1.58), no gene assigned.
Subsystem: Tyrosine metabolism

- Phosphate + Oxaloacetate → Phosphoenolpyruvate + H2CO3 in the cytosol. phosphate:oxaloacetate carboxy-lyase (phosphorylating) (EC 4.1.1.31), no gene assigned.
Subsystem: mixed acid fermentation